Metabolism of other amino acids: Selenocompound metabolism in an organism or community that the file does not name
Subsystem of iRJ1321_auto (svooss/iSO1949_N_oceanica-GEM), a genome-scale metabolic model of an organism or community that the file does not name. It holds 6 reactions and 8 genes.

- 2 H+ + Adenosine 5-triphosphate + Selenate → Diphosphate + Adenosine-5-phosphoselenate in the cytoplasm. sulfate adenylyltransferase (EC 2.7.7.4), encoded by Naga_100573g3 or Naga_100161g2 or Naga_100462g3 or Naga_100004g164.
- 5 H+ + 5-Methyltetrahydropteroyltri-L-glutamate + Selenohomocysteine → Tetrahydropteroyltri-L-glutamate + L-Selenomethionine in the mitochondrion. 5-methyltetrahydropteroyltriglutamate---homocysteine s-methyltransferase (EC 2.1.1.14), encoded by Naga_100793g2 or Naga_100011g54.
- H+ + Selenocysteine + Pyridoxine 5-phosphate → L-Alanine + Hydrogen selenide + Pyridoxal 5-phosphate in the cytoplasm. selenocysteine lyase (EC 4.4.1.16), encoded by Naga_100056g24.
- H+ + Selenocysteine + Pyridoxine 5-phosphate → Hydrogen selenide + L-Alanine + Pyridoxal 5-phosphate in the chloroplast. selenocysteine lyase (EC 4.4.1.16), encoded by Naga_100056g24.
- H2O + L-Selenocystathionine → Ammonia + 2 H+ + Pyruvate + Selenohomocysteine in the cytoplasm. cystathionine beta-lyase (EC 4.4.1.8), encoded by Naga_100126g2 or Naga_100573g3.
- H2O + L-Selenocystathionine → 2 H+ + Ammonia + Pyruvate + Selenohomocysteine in the chloroplast. cystathionine beta-lyase (EC 4.4.1.8), encoded by Naga_100126g2 or Naga_100573g3.

Genes: Naga_100573g3, Naga_100161g2, Naga_100462g3, Naga_100004g164, Naga_100793g2, Naga_100011g54, Naga_100056g24, Naga_100126g2